One subsystem of EMBL GEMs Treponema medium ATCC 700293, a genome-scale metabolic model of Treponema medium ATCC 700293: 3 reactions and 1 gene.
The model file names no subsystems; reactions are grouped by the subsystem or pathway that their identifiers have in BiGG, VMH, KEGG or MetaCyc, so a group may be only a fragment of its pathway.

1. Benzoylsuccinyl-CoA thiolase
   CoA + 4 H+ + O-Succinylbenzoyl-CoA ⇌ Succinyl-CoA + Benzoyl-CoA  (cytosol)

2. Succinyl:benzoate CoA transferase
   4 H+ + Succinyl-CoA + Benzoate ⇌ Succinate + Benzoyl-CoA  (cytosol)
   Genes: WP_016523805.1

3. Succinyl:4-hydroxybenzoate CoA transferase
   4-Hydroxybenzoate + Succinyl-CoA ⇌ Succinate + 4 hydroxybenoyl CoA  (cytosol)
   Genes: WP_016523805.1

Subsystem: Aromatic Compound degradation